Glyoxylate and dicarboxylate metabolism in Hydrogenobacter thermophilus TK-6
Subsystem of KBase model GCF_000010785.1, a genome-scale metabolic model of Hydrogenobacter thermophilus TK-6. It holds 8 reactions and 10 genes.
The model file names no subsystems; reactions are grouped by the subsystem or pathway that their identifiers have in BiGG, VMH, KEGG or MetaCyc, so a group may be only a fragment of its pathway.

- NAD + Glycerate <=> NADH + H+ + Tartronate semialdehyde in the cytosol. (R)-Glycerate:NAD+ oxidoreductase (EC 1.1.1.60), encoded by HTH_RS02360.
- NADP + Glycerate <=> NADPH + H+ + Tartronate semialdehyde in the cytosol. (R)-Glycerate:NADP+ oxidoreductase (EC 1.1.1.60), encoded by HTH_RS02360.
- Tartrate => H2O + Oxaloacetate in the cytosol. (R,R)-tartrate hydro-lyase (oxaloacetate-forming) (EC 4.2.1.32), encoded by HTH_RS01525 or HTH_RS03800.
- NAD + Formate => NADH + CO2 in the cytosol. Formate:NAD+ oxidoreductase (EC 1.17.1.9, 1.2.1.2), encoded by (HTH_RS04655 and HTH_RS04650) or HTH_RS04665 or HTH_RS08465.
- H2O + 2-Phosphoglycolate => Phosphate + Glycolate in the cytosol. 2-Phosphoglycolate phosphohydrolase (EC 3.1.3.18), encoded by HTH_RS03895.
- O2 + Glycolate => H2O2 + Glyoxalate in the cytosol. Glycolate:oxygen 2-oxidoreductase (EC 1.1.3.15), encoded by HTH_RS05410.
- H2O + NAD + Glyoxalate <=> NADH + 2 H+ + Oxalate in the cytosol. aldehyde dehydrogenase (glyoxylate, NAD), encoded by HTH_RS03970.
- CO2 + Glycolaldehyde => H+ + Hydroxypyruvate in the cytosol. hydroxypyruvate carboxy-lyase (glycolaldehyde-forming) (EC 4.1.1.40), no gene assigned.